Pathway: Pentose phosphate pathway - Propionibacterium freudenreichii subsp. freudenreichii DSM 20271
KEGG pathway pfre00030
Organism: Propionibacterium freudenreichii subsp. freudenreichii DSM 20271 (Prokaryotes > Bacteria > Actinomycetota > Propionibacterium)
The steps and any description are KEGG's general ones. This genome's genes are matched to them by orthology.
Class: Metabolism > Carbohydrate metabolism

The pentose phosphate pathway is a process of glucose turnover that produces NADPH as reducing equivalents and pentoses as essential parts of nucleotides. There are two different phases in the pathway. One is irreversible oxidative phase in which glucose-6P is converted to ribulose-5P by oxidative decarboxylation, and NADPH is generated. The other is reversible non-oxidative phase in which phosphorylated sugars are interconverted to generate xylulose-5P, ribulose-5P, and ribose-5P. Phosphoribosyl pyrophosphate (PRPP) formed from ribose-5P is an activated compound used in the biosynthesis of histidine and purine/pyrimidine nucleotides. This pathway map also shows the Entner-Doudoroff pathway where 6-P-gluconate is dehydrated and then cleaved into pyruvate and glyceraldehyde-3P.

## Pentose phosphate pathway (Pentose phosphate cycle) (module M00004, complete in this genome)
(1) beta-D-Glucose 6-phosphate => D-Glucono-1,5-lactone 6-phosphate. beta-D-Glucose 6-phosphate + NADP+ <=> D-Glucono-1,5-lactone 6-phosphate + NADPH + H+ (R02736, EC 1.1.1.363, 1.1.1.49). Catalysed by glucose-6-phosphate 1-dehydrogenase: RM25_1426. Alternatively: beta-D-Glucose 6-phosphate + NAD+ <=> D-Glucono-1,5-lactone 6-phosphate + NADH + H+ (R10907, EC 1.1.1.363). Catalysed by glucose-6-phosphate 1-dehydrogenase: RM25_1426.
(2) D-Glucono-1,5-lactone 6-phosphate => 6-Phospho-D-gluconate. D-Glucono-1,5-lactone 6-phosphate + H2O <=> 6-Phospho-D-gluconate (R02035, EC 3.1.1.31). Catalysed by 6-phosphogluconolactonase: RM25_1428; 6-phosphogluconolactonase: RM25_0165.
(3) 6-Phospho-D-gluconate => D-Ribulose 5-phosphate. 6-Phospho-D-gluconate + NADP+ <=> D-Ribulose 5-phosphate + CO2 + NADPH + H+ (R01528, EC 1.1.1.44). Catalysed by 6-phosphogluconate dehydrogenase: RM25_0429, RM25_0773. Alternatively: 6-Phospho-D-gluconate + NAD+ <=> D-Ribulose 5-phosphate + CO2 + NADH + H+ (R10221, EC 1.1.1.343). Catalysed by 6-phosphogluconate dehydrogenase: RM25_0429, RM25_0773.
(4) D-Ribulose 5-phosphate <=> D-Xylulose 5-phosphate (R01529, EC 5.1.3.1). Catalysed by ribulose-phosphate 3-epimerase: RM25_1054.
(5) From the product of step 3: D-Ribulose 5-phosphate <=> D-Ribose 5-phosphate. D-Ribose 5-phosphate <=> D-Ribulose 5-phosphate (R01056, EC 5.3.1.6). Catalysed by ribose 5-phosphate isomerase B: RM25_0113, RM25_2036, RM25_2123.
(6) D-Ribose 5-phosphate + D-Xylulose 5-phosphate <=> Sedoheptulose 7-phosphate + D-Glyceraldehyde 3-phosphate. Sedoheptulose 7-phosphate + D-Glyceraldehyde 3-phosphate <=> D-Ribose 5-phosphate + D-Xylulose 5-phosphate (R01641, EC 2.2.1.1). Catalysed by transketolase: RM25_2117.
(7) Sedoheptulose 7-phosphate + D-Glyceraldehyde 3-phosphate <=> D-Erythrose 4-phosphate + D-Fructose 6-phosphate (R08575, EC 2.2.1.2). Catalysed by transaldolase: RM25_1812, RM25_0460.
(8) D-Erythrose 4-phosphate + D-Xylulose 5-phosphate <=> D-Fructose 6-phosphate + D-Glyceraldehyde 3-phosphate. D-Fructose 6-phosphate + D-Glyceraldehyde 3-phosphate <=> D-Erythrose 4-phosphate + D-Xylulose 5-phosphate (R01067, EC 2.2.1.1). Catalysed by transketolase: RM25_2117.
(9) D-Fructose 6-phosphate <=> alpha-D-Glucose 6-phosphate. alpha-D-Glucose 6-phosphate <=> D-Fructose 6-phosphate (R13199, EC 5.3.1.9). Catalysed by glucose-6-phosphate isomerase: RM25_0396.
(10) alpha-D-Glucose 6-phosphate <=> beta-D-Glucose 6-phosphate (R02739, EC 5.3.1.9). Catalysed by glucose-6-phosphate isomerase: RM25_0396.

## Formaldehyde assimilation, ribulose monophosphate pathway (module M00345, partly present)
(1) D-Ribulose 5-phosphate + Formaldehyde <=> D-arabino-Hex-3-ulose 6-phosphate. Reaction R05338. No gene is listed for this step.
(2) D-arabino-Hex-3-ulose 6-phosphate <=> D-Fructose 6-phosphate. Reaction R05339. No gene is listed for this step.
(3) D-Fructose 6-phosphate => D-Fructose 1,6-bisphosphate. ATP + D-Fructose 6-phosphate <=> ADP + D-Fructose 1,6-bisphosphate (R00756, EC 2.7.1.11). Catalysed by ATP-dependent phosphofructokinase / diphosphate-dependent phosphofructokinase: RM25_0790.
(4) D-Fructose 1,6-bisphosphate <=> D-Glyceraldehyde 3-phosphate. D-Fructose 1,6-bisphosphate <=> Glycerone phosphate + D-Glyceraldehyde 3-phosphate (R01068, EC 4.1.2.13). Catalysed by fructose-bisphosphate aldolase, class I: RM25_2323; fructose-bisphosphate aldolase, class II: RM25_1824.

## Further reactions
- 2-Dehydro-3-deoxy-6-phospho-D-gluconate <=> D-Glyceraldehyde 3-phosphate + Pyruvate (R05605, EC 4.1.2.14). Catalysed by 2-dehydro-3-deoxyphosphogluconate aldolase / (4S)-4-hydroxy-2-oxoglutarate aldolase: RM25_0394.
- D-Ribose 5-phosphate <=> 5-Phospho-alpha-D-ribose 1-diphosphate. ATP + D-Ribose 5-phosphate <=> AMP + 5-Phospho-alpha-D-ribose 1-diphosphate (R01049, EC 2.7.6.1). Catalysed by ribose-phosphate pyrophosphokinase: RM25_1656, RM25_2105.
- D-Xylulose 5-phosphate => D-Glyceraldehyde 3-phosphate. D-Xylulose 5-phosphate + Orthophosphate <=> Acetyl phosphate + D-Glyceraldehyde 3-phosphate + H2O (R01621, EC 4.1.2.9). Catalysed by xylulose-5-phosphate/fructose-6-phosphate phosphoketolase: RM25_0901.
- D-Fructose 6-phosphate <=> D-Fructose 1,6-bisphosphate. Diphosphate + D-Fructose 6-phosphate <=> Orthophosphate + D-Fructose 1,6-bisphosphate (R00764, EC 2.7.1.90). Catalysed by diphosphate-dependent phosphofructokinase: RM25_0987; ATP-dependent phosphofructokinase / diphosphate-dependent phosphofructokinase: RM25_0790.
- alpha-D-Glucose 6-phosphate <=> beta-D-Fructose 6-phosphate (R02740, EC 5.3.1.9). Catalysed by glucose-6-phosphate isomerase: RM25_0396.
- D-Gluconic acid => 6-Phospho-D-gluconate. ATP + D-Gluconic acid <=> ADP + 6-Phospho-D-gluconate (R01737, EC 2.7.1.12). Catalysed by gluconokinase: RM25_0130.
- D-Ribose <=> D-Ribose 5-phosphate. ATP + D-Ribose <=> ADP + D-Ribose 5-phosphate (R01051, EC 2.7.1.15). Catalysed by ribokinase: RM25_0295.
- alpha-D-Ribose 1-phosphate <=> D-Ribose 5-phosphate (R01057, EC 5.4.2.2). Catalysed by phosphoglucomutase: RM25_1116.
- Deoxyribose <=> 2-Deoxy-D-ribose 5-phosphate. 2-Deoxy-D-ribose 5-phosphate + ADP <=> Deoxyribose + ATP (R02750, EC 2.7.1.15). Catalysed by ribokinase: RM25_0295.

## Modules complete in this genome
- Pentose phosphate pathway (Pentose phosphate cycle) (M00004)
- PRPP biosynthesis, ribose-5P => PRPP (M00005)
- Pentose phosphate pathway, oxidative phase, glucose-6P => ribulose-5P (M00006)
- Pentose phosphate pathway, non-oxidative phase, fructose-6P => ribose-5P (M00007)
